Path2Models BMID000000142653: Caprolactam degradation
Organism: Mycobacterium tuberculosis H37Rv
2 reactions and 25 genes.
The model assigns no subsystems; reactions are grouped by the KEGG pathway of their KEGG reaction, so a group may be only a fragment of its pathway. Arrows are two-way because the pipeline did not curate directions.

- H2O + 2,3-didehydroadipoyl-CoA <-> 3-hydroxyadipyl-CoA in the intracellular. (3S)-3-hydroxyacyl-CoA hydro-lyase (EC 4.2.1.17), encoded by RVBD_0222 or RVBD_0456c or RVBD_0632c or RVBD_0673 or RVBD_0675 or RVBD_0905 or RVBD_0971c or RVBD_1070c or RVBD_1071c or RVBD_1141c or RVBD_1142c or RVBD_1472 or RVBD_1935c or RVBD_2486 or RVBD_2679 or RVBD_2831 or RVBD_3039c or RVBD_3373 or RVBD_3374 or RVBD_3516 or RVBD_3550 or RVBD_3774 or RVBD_0860.
- H(+) + NADH(2-) + 3-oxoadipyl-CoA(5-) <-> 3-hydroxyadipyl-CoA + NAD(+) in the intracellular. (S)-3-hydroxyacyl-CoA:NAD+ oxidoreductase (EC 1.1.1.157, 1.1.1.35), encoded by RVBD_0468 or RVBD_1715 or RVBD_0860.